Fatty Acid Degradation in Clostridium sp. 29 15 & CAG:265 (metagenomic species pangenome msp_0760)
Subsystem of Gut microbiome atlas model msp_0760, a genome-scale metabolic model of Clostridium sp. 29 15 & CAG:265 (metagenomic species pangenome msp_0760). It holds 5 reactions.
The model file names no subsystems; reactions are grouped by the subsystem or pathway that their identifiers have in BiGG, VMH, KEGG or MetaCyc, so a group may be only a fragment of its pathway.

1. Acetyl-CoA:acetyl-CoA C-acetyltransferase (rxn00178), EC 2.3.1.16, 2.3.1.9
   CoA + Acetoacetyl-CoA => 2 Acetyl-CoA  (cytosol)

2. (S)-3-Hydroxybutanoyl-CoA hydro-lyase (rxn02167), EC 4.2.1.17
   (S)-3-Hydroxybutyryl-CoA <=> H2O + Crotonyl-CoA  (cytosol)

3. Butanoyl-CoA:oxygen 2-oxidoreductase (rxn00872), EC 1.3.3.6, 1.3.99.2, 1.3.99.3, 1.3.99.-
   Crotonyl-CoA + FADH2 => FAD + Butyryl-CoA  (cytosol)

4. Hexanoyl-CoA:(acceptor) 2,3-oxidoreductase (rxn03251), EC 1.3.3.6, 1.3.99.2, 1.3.99.3, 1.3.99.13, 1.3.99.-
   FADH2 + (2E)-Hexenoyl-CoA => FAD + Hexanoyl-CoA  (cytosol)

5. primary_alcohol:NAD+ oxidoreductase (rxn05871), EC 1.1.1.1, 1.1.1.71
   NADH + H+ + RCHO => NAD + 1-Alcohol  (cytosol)